One subsystem of draft (Fxe/biomodels), a genome-scale metabolic model of an organism or community that the file does not name: 16 reactions.

1. Amino Sugar synthesis
   0.86165 UDP-glucuronate + 0.93753 CDP-3_6-dideoxy-D-mannose -> Amino sugars pool  (cytoplasm)

2. Artificial Protein Synthesis
   L-Alanyl-tRNA + L-Lysyl-tRNA + L-Leucyl-tRNA + L-Arginyl-tRNA(Arg) + Glycyl-tRNA(Gly) + L-Methionyl-tRNA + L-Seryl-tRNA(Ser) + L-Valyl-tRNA(Val) + L-Prolyl-tRNA(Pro) + L-Tyrosyl-tRNA(Tyr) + L-Aspartyl-tRNA(Asp) + L-Glutamyl-tRNA(Glu) + L-Histidyl-tRNA(His) + L-Threonyl-tRNA(Thr) + L-Cysteinyl-tRNA(Cys) + L-Isoleucyl-tRNA(Ile) + N-Formylmethionyl-tRNA + L-Asparaginyl-tRNA(Asn) + L-Phenylalanyl-tRNA(Phe) + L-Tryptophanyl-tRNA(Trp) + Selenomethionyl-tRNA(Met) + L-Glutamyl-tRNA(Gln) + L-Aspartyl-tRNA(Asn) + L-Seryl-tRNA(Sec) -> Artificial Protein biomass precursor + 24 tRNA  (cytoplasm)

3. Carbon storage
   6.1675 Glycogen -> Carbon storage molecules (starches) + Glycogen granule  (cytoplasm)

4. Biomass formation
   0.021 Amino Acid Pool biomass precursor + 104 H2O + 104 ATP + 0.10569 Carbon storage molecules (starches) + 0.05 Cell wall Biomass precursor + 0.011724 DNA biomass precursor + 0.001 Free nucleic acids + 0.1147 lipid biomass precursor + 0.038 pigments biomass precursor + 0.58 Protein biomass precursor + 0.04689 RNA biomass precursor + 0.029 BioPool + 0.024 Trace metals and minerals -> Biomass + 104 ADP + 104 Orthophosphate  (cytoplasm)

5. Cell wall formation
   0.35589 di-trans_poly-cis-Undecaprenyl diphosphate + 0.24892 Lipid A disaccharide + 0.33233 Peptidoglycan -> Cell wall Biomass precursor  (cytoplasm)

6. DNA formation, EC 2.7.7.7
   11.22 H2O + 11.22 ATP + 0.71257 dATP + 0.32109 dGTP + 0.32109 dCTP + 0.71257 dTTP -> 11.22 ADP + 11.22 Orthophosphate + DNA biomass precursor  (cytoplasm)

7. Free Amino Acids Composition
   2.0415 L-Glutamate + 0.25719 Glycine + 1.0449 L-Alanine + 0.17682 L-Lysine + 0.46616 L-Aspartate + 0.20897 L-Arginine + 1.3342 L-Glutamine + 0.37775 L-Serine + 0.04019 L-Methionine + 0.01607 L-Tryptophan + 0.04019 L-Phenylalanine + 0.04822 L-Tyrosine + 0.1286 L-Leucine + 0.22504 L-Histidine + 0.41392 L-Proline + 0.27327 L-Asparagine + 0.1286 L-Valine + 0.24916 L-Threonine + 0.10448 L-Isoleucine + 0.04019 L-Cystine -> Amino Acid Pool biomass precursor  (cytoplasm)

8. Free fatty acids synthesis
   Hexadecanoic acid + Octadecanoic_acid + Tetradecanoic acid -> Free fatty acids  (cytoplasm)

9. Free nucleic acids Composition
   0.5576 Uracil + 0.46253 Adenine + 0.23387 Adenosine + 0.25802 Thymidine + 0.41356 Guanine + 0.23301 Inosine + 0.25594 Uridine + 0.23387 Deoxyguanosine + 0.56255 Cytosine + 0.22066 Guanosine + 0.25697 Cytidine + 0.27388 Deoxyuridine + 0.24876 Deoxyadenosine + 0.27507 Deoxycytidine + 0.2199 Xanthosine + 0.46596 Deoxyribose -> Free nucleic acids  (cytoplasm)

10. Lipid formation
   0.066667 Phosphatidylglycerol + 0.71373 1_2_Diacyl_3_beta_D_galactosyl_sn_glycerol_MGDG + 0.21259 Digalactosyl-diacylglycerol (DGDG) + 1.9398 Sulfoquinovosyldiacylglycerol (SQDG) -> lipid biomass precursor  (cytoplasm)

11. Trace metal and mineral compostion
   0.0068503 Zn2+ + 0.0032539 Copper + 0.99717 Ca2+ + 0.00025689 Molybdenum + 0.001627 Cobalt ion + 3.5455 K+ + 4.8045 Magnesium cation + 8.8637 Cl- + 16.6195 Na+ + 0.0017982 Cadmium + 0.042814 Strontium cation + 0.064223 Fe2+ -> Trace metals and minerals  (cytoplasm)

12. Pigment formation
   0.0001 beta-Carotene + 0.051802 (Divinyl)Chlorophyll b + 0.0001 all-trans-zeta-Carotene + 0.02618 Lycopene + 0.14328 alpha-Carotene + 0.0001 gamma-Carotene + 0.0001 (3Z)-Phycocyanobilin + 0.0001 (3Z)-Phycoerythrobilin + 0.4883 Zeaxanthin + 0.0001 delta-Carotene + 0.65195 Divinylchlorophyll a + 0.0001 epsilon-Carotene + 0.0001 7,8-Dihydro-beta-carotene -> pigments biomass precursor  (cytoplasm)

13. Soluble Pool composition
   0.37222 NAD+ + 0.0093056 NADH + 0.069792 NADPH + 0.023264 NADP+ + 0.034896 CoA + 0.046528 FAD + 0.046528 S-Adenosyl-L-methionine + 0.05816 Acetyl-CoA + 0.046528 Glutathione + 0.046528 Thiamin diphosphate + 0.0065139 Malonyl-CoA + 0.046528 Tetrahydrofolate + 0.14368 Biotin + 0.046528 5_10-Methylenetetrahydrofolate + 0.046528 Cobamide coenzyme + 0.046528 10-Formyltetrahydrofolate + 0.046528 Chorismate + 0.046528 Riboflavin + 1.4051 Spermidine + 0.046528 5-Methyltetrahydrofolate + 0.011532 di-trans_poly-cis-Undecaprenyl diphosphate + 0.046528 Heme_O -> BioPool  (cytoplasm)

14. Protein Amino Acids Composition
   34.99 ATP + 0.67517 L-Glutamate + 0.57844 Glycine + 0.54397 L-Alanine + 0.57844 L-Lysine + 0.39361 L-Aspartate + 0.51716 L-Arginine + 0.22506 L-Glutamine + 0.39456 L-Serine + 0.41373 L-Methionine + 0.053629 L-Tryptophan + 0.25666 L-Phenylalanine + 0.18005 L-Tyrosine + 0.6474 L-Leucine + 0.19153 L-Histidine + 0.39456 L-Proline + 0.13121 L-Asparagine + 0.53631 L-Valine + 0.40989 L-Threonine + 0.32178 L-Isoleucine + 0.13791 L-Cystine + 0.11644 L-Selenomethionine + 0.0011644 L-Selenocysteine -> 34.99 ADP + 34.99 Orthophosphate + Protein biomass precursor  (cytoplasm)

15. RNA formation
   7.44 H2O + 7.44 ATP + 0.79 AMP + 0.61 CMP + 0.81 UMP + 0.89 GMP -> 7.44 ADP + 7.44 Orthophosphate + RNA biomass precursor  (cytoplasm)

16. ATP Dissipation objective
   H2O + ATP -> ADP + Orthophosphate  (cytoplasm)

Subsystem: Biomass Formation